One subsystem of 1203593.0 (lanl/friendlyNets), a genome-scale metabolic model of Veillonella sp. HPA0037: 18 reactions and 15 genes.
The model file names no subsystems; reactions are grouped by the subsystem or pathway that their identifiers have in BiGG, VMH, KEGG or MetaCyc, so a group may be only a fragment of its pathway.

reaction | equation | compartment | EC | gene rule | PMID
ATP:shikimate 3-phosphotransferase | Shikimate + ATP -> 3-phosphoshikimate + ADP + H+ | cytosol | 2.7.1.71 | EPD78939.1 or EPD80056.1 | -
Phosphoenolpyruvate:3-phosphoshikimate 5-O-(1-carboxyvinyl)-transferase | Phosphoenolpyruvate + 3-phosphoshikimate <-> Phosphate + 5-O--1-Carboxyvinyl-3-phosphoshikimate | cytosol | 2.5.1.19 | EPD78942.1 | -
5-O-(1-Carboxyvinyl)-3-phosphoshikimate phosphate-lyase (chorismate-forming) | 5-O--1-Carboxyvinyl-3-phosphoshikimate -> Phosphate + Chorismate | cytosol | 4.2.3.5 | EPD78941.1 | -
Chorismate pyruvate-lyase (amino-accepting) | L-Glutamine + Chorismate -> Anthranilate + Pyruvate + L-Glutamate + H+ | cytosol | 4.1.3.27 | EPD79397.1 and EPD79396.1 | -
N-(5-Phospho-D-ribosyl)anthranilate:pyrophosphate phosphoribosyl-transferase | Anthranilate + PRPP -> PPi + H+ + N-5-phosphoribosyl-anthranilate | cytosol | 2.4.2.18 | EPD79395.1 | -
N-(5-Phospho-beta-D-ribosyl)anthranilate ketol-isomerase | N-5-phosphoribosyl-anthranilate <-> 1-(2-carboxyphenylamino)-1-deoxyribulose 5-phosphate | cytosol | 5.3.1.24 | EPD79394.1 | -
1-(2-Carboxyphenylamino)-1-deoxy-D-ribulose-5-phosphate carboxy-lyase(cyclizing) | H+ + 1-(2-carboxyphenylamino)-1-deoxyribulose 5-phosphate -> H2O + CO2 + Indoleglycerol phosphate | cytosol | 4.1.1.48 | EPD79394.1 | -
(1S,2R)-1-C-(indol-3-yl)glycerol 3-phosphate D-glyceraldehyde-3-phosphate-lyase | Indoleglycerol phosphate <-> Glyceraldehyde3-phosphate + indol | cytosol | 4.1.2.8, 4.2.1.20 | EPD79393.1 and EPD79392.1 | -
L-serine hydro-lyase (adding indole; L-tryptophan-forming) | L-Serine + indol -> L-Tryptophan + H2O | cytosol | 4.2.1.122, 4.2.1.20 | EPD79393.1 and EPD79392.1 | -
Chorismate pyruvatemutase | Chorismate -> Prephenate | cytosol | 5.4.99.5 | EPD78940.1 or EPD78940.1 or EPD80056.1 | -
Prephenate:NAD+ oxidoreductase(decarboxylating) | Prephenate + NAD -> p-hydroxyphenylpyruvate + NADH + CO2 | cytosol | 1.3.1.12 | EPD77636.1 or EPD78942.1 | -
Prephenate:NADP+ oxidoreductase(decarboxylating) | NADP + Prephenate -> NADPH + CO2 + p-hydroxyphenylpyruvate | cytosol | 1.3.1.13 | EPD77636.1 | -
prephenate hydro-lyase (decarboxylating; phenylpyruvate-forming) | H+ + Prephenate -> Phenylpyruvate + H2O + CO2 | cytosol | 4.2.1.51, 4.2.1.91 | EPD78940.1 or EPD80056.1 or EPD78940.1 | -
chorismate pyruvate-lyase (amino-accepting; anthranilate-forming) | NH3 + Chorismate -> H2O + Pyruvate + H+ + Anthranilate | cytosol | 4.1.3.27 | EPD79397.1 and EPD79396.1 | -
Shikimate:NADP+ 3-oxidoreductase | NADP + Shikimate <-> 3-Dehydroshikimate + NADPH + H+ | cytosol | 1.1.1.25, 1.1.1.282 | EPD78939.1 | -
Phosphoenolpyruvate:D-erythrose-4-phosphate C-(1-carboxyvinyl)transferase (phosphate hydrolysing, 2-carboxy-2-oxoethyl-forming) | H2O + Phosphoenolpyruvate + D-Erythrose4-phosphate -> Phosphate + DAHP | cytosol | 2.5.1.54, 4.1.2.15 | EPD78944.1 | -
2-Dehydro-3-deoxy-D-arabino-heptonate 7-phosphate phosphate-lyase (cyclyzing) | DAHP -> 5-Dehydroquinate + Phosphate | cytosol | 4.2.3.4 | EPD78943.1 | -
3-Dehydroquinate hydro-lyase | 5-Dehydroquinate -> H2O + 3-Dehydroshikimate | cytosol | 4.2.1.10 | EPD78936.1 | -

Genes: EPD79393.1, EPD79392.1, EPD78939.1, EPD80056.1, EPD77636.1, EPD78942.1, EPD78943.1, EPD79397.1, EPD79396.1, EPD78940.1, EPD78941.1, EPD79394.1, EPD79395.1, EPD78936.1, EPD78944.1

Subsystem: Phenylalanine, tyrosine and tryptophan biosynthesis